AGORA2 Escherichia coli 5 0588: Geraniol degradation
Organism: Escherichia coli 5 0588
4 reactions and 10 genes.

- Geranyl diphosphate + H2O <-> (3R)-Linalool + Diphosphate in the cytosol. geranyl-diphosphate diphosphate-lyase [(3R)-linalool-forming], encoded by EC50588_RS21205 or WP_000424181.1.
- H2O + NAD+ + trans-Citral <-> Geranic acid + 2 H+ + NADH in the cytosol. geranial:NAD+ oxidoreductase, encoded by WP_000799956.1 or WP_001289165.1 or EC50588_RS09630.
- 3-Hydroxy-5-methylhex-4-enoyl-CoA + NAD+ <-> 5-Methyl-3-oxo-4-hexenoyl-CoA + H+ + NADH in the cytosol. 3-hydroxy-5-methylhex-4-enoyl-CoA:NAD+ oxidoreductase, encoded by EC50588_RS19180 or EC50588_RS07545 or EC50588_RS15015.
- 3-Hydroxy-3-(4-methylpent-3-en-1-yl)glutaryl-CoA <-> 7-Methyl-3-oxo-6-octenoyl-CoA + Acetate in the cytosol. 3-hydroxy-3-(4-methylpent-3-en-1-yl)glutaryl-CoA acetate-lyase, encoded by EC50588_RS10580 or WP_000224714.1.

Genes: EC50588_RS21205, WP_000424181.1, WP_000799956.1, WP_001289165.1, EC50588_RS09630, EC50588_RS19180, EC50588_RS07545, EC50588_RS15015, EC50588_RS10580, WP_000224714.1